akk_GCF_018847155.1 (Zhangjyfree/fast-mic-manuscript): L-threonine degradation II
Organism: an organism or community that the file does not name
3 reactions and 2 genes.

1. Acetyl-CoA:glycine C-acetyltransferase (rxn00273_c0), EC 2.3.1.29
   Acetyl-CoA + Glycine <=> CoA + 2-Amino-acetoacetate  (cytosol)
   Genes: NZ_CP072024_1_89

2. Acetyl-CoA:glycine C-acetyltransferase (rxn00274_c0), EC 2.3.1.29
   Acetyl-CoA + Glycine <=> CoA + L-2-Amino-acetoacetate  (cytosol)
   Genes: NZ_CP072024_1_89
   KEGG R00371; MetaNetX MNXR100313

3. L-Threonine:NAD+ oxidoreductase (rxn01068_c0), EC 1.1.1.103
   NAD + L-Threonine => H+ + NADH + L-2-Amino-acetoacetate  (cytosol)
   Genes: NZ_CP072024_1_300
   KEGG R01465; MetaNetX MNXR103402